Glycerolipid metabolism in Saccharomyces cerevisiae S288C
Subsystem of The Consensus Genome-Scale Metabolic Model of Yeast (hongzhonglu/digital_cell_course), a genome-scale metabolic model of Saccharomyces cerevisiae S288C. It holds 101 reactions and 21 genes.

- D-glyceraldehyde + H+ + NADPH → glycerol + NADP(+) in the cytoplasm. alcohol dehydrogenase (glycerol, NADP) (EC 1.1.1.-, 1.1.1.21), encoded by YPR1 or GRE3. PMID 12210903.
- ATP + glycerone → ADP + dihydroxyacetone phosphate + H+ in the cytoplasm. dihydroxyacetone kinase (EC 2.7.1.28, 2.7.1.29), encoded by DAK2 or DAK1.
- glycerol 3-phosphate + H2O → glycerol + phosphate in the cytoplasm. glycerol-3-phosphatase (EC 3.1.3.21), encoded by GPP2 or GPP1.
- 2 H+ + palmitoyl-CoA + glycerol 3-phosphate → CoA + 1-acyl-sn-glycerol 3-phosphate (16:0) in the endoplasmic reticulum membrane. glycerol-3-phosphate acyltransferase (16:0), ER membrane (EC 2.3.1.15, 2.3.1.42), encoded by SCT1 or GPT2. PMID 22345606. model.S(1281,1000) curated (PR #222)
- palmitoleoyl-CoA(4-) + 1-acyl-sn-glycerol 3-phosphate (16:0) → CoA + phosphatidate (1-16:0, 2-16:1) in the endoplasmic reticulum membrane. 1-acyl-sn-glycerol-3-phosphate acyltransferase (1-16:0, 2-16:1), ER membrane (EC 2.3.1.23, 2.3.1.51), encoded by ALE1. PMID 22345606.
- H2O + phosphatidate (1-16:0, 2-16:1) → 2 H+ + phosphate + diglyceride (1-16:0, 2-16:1) in the endoplasmic reticulum membrane. PA phosphatase (1-16:0, 2-16:1), ER membrane (EC 3.1.3.4), encoded by PAH1. PMID 22345606. model.S(1281,1036) curated (PR #222)
- oleoyl-CoA + 1-acyl-sn-glycerol 3-phosphate (16:0) → CoA + phosphatidate (1-16:0, 2-18:1) in the endoplasmic reticulum membrane. 1-acyl-sn-glycerol-3-phosphate acyltransferase (1-16:0, 2-18:1), ER membrane (EC 2.3.1.23, 2.3.1.51), encoded by SLC1 or ALE1. PMID 22345606.
- H2O + phosphatidate (1-16:0, 2-18:1) → 2 H+ + phosphate + diglyceride (1-16:0, 2-18:1) in the endoplasmic reticulum membrane. PA phosphatase (1-16:0, 2-18:1), ER membrane (EC 3.1.3.4), encoded by PAH1. PMID 22345606. model.S(1281,1037) curated (PR #222)
- diglyceride (1-16:0, 2-18:1) + phosphatidylcholine (1-18:1, 2-16:1) ⇌ triglyceride (1-16:0, 2-18:1, 3-16:1) + 1-acylglycerophosphocholine (18:1) in the endoplasmic reticulum membrane. PC (1-18:1, 2-16:1) diacylglycerol (1-16:0, 2-18:1) acyltransferase, ER membrane (EC 2.3.1.158), encoded by LRO1. PMID 22345606.
- 2 H+ + palmitoleoyl-CoA(4-) + glycerol 3-phosphate → CoA + 1-acyl-sn-glycerol 3-phosphate (16:1) in the endoplasmic reticulum membrane. glycerol-3-phosphate acyltransferase (16:1), ER membrane (EC 2.3.1.15, 2.3.1.42), encoded by SCT1 or GPT2. PMID 22345606. model.S(1281,1001) curated (PR #222)
- palmitoleoyl-CoA(4-) + 1-acyl-sn-glycerol 3-phosphate (16:1) → CoA + phosphatidate (1-16:1, 2-16:1) in the endoplasmic reticulum membrane. 1-acyl-sn-glycerol-3-phosphate acyltransferase (1-16:1, 2-16:1), ER membrane (EC 2.3.1.23, 2.3.1.51), encoded by ALE1. PMID 22345606.
- H2O + phosphatidate (1-16:1, 2-16:1) → 2 H+ + phosphate + diglyceride (1-16:1, 2-16:1) in the endoplasmic reticulum membrane. PA phosphatase (1-16:1, 2-16:1), ER membrane (EC 3.1.3.4), encoded by PAH1. PMID 22345606. model.S(1281,1038) curated (PR #222)
- stearoyl-CoA + diglyceride (1-16:1, 2-16:1) → CoA + triglyceride (1-16:1, 2-16:1, 3-18:0) in the endoplasmic reticulum membrane. diacylglycerol acyltransferase (1-16:1, 2-16:1, 3-18:0), ER membrane (EC 2.3.1.20, 2.3.1.22, 2.3.1.26), encoded by ARE1 or ARE2 or DGA1. PMID 22345606.
- oleoyl-CoA + 1-acyl-sn-glycerol 3-phosphate (16:1) → CoA + phosphatidate (1-16:1, 2-18:1) in the endoplasmic reticulum membrane. 1-acyl-sn-glycerol-3-phosphate acyltransferase (1-16:1, 2-18:1), ER membrane (EC 2.3.1.23, 2.3.1.51), encoded by SLC1 or ALE1. PMID 22345606.
- H2O + phosphatidate (1-16:1, 2-18:1) → 2 H+ + phosphate + diglyceride (1-16:1, 2-18:1) in the endoplasmic reticulum membrane. PA phosphatase (1-16:1, 2-18:1), ER membrane (EC 3.1.3.4), encoded by PAH1. PMID 22345606. model.S(1281,1039) curated (PR #222)
- diglyceride (1-16:1, 2-18:1) + phosphatidylethanolamine (1-16:1, 2-16:1) ⇌ triglyceride (1-16:1, 2-18:1, 3-16:1) + 1-acylglycerophosphoethanolamine (16:1) in the endoplasmic reticulum membrane. PE (1-16:1, 2-16:1) diacylglycerol (1-16:1, 2-18:1) acyltransferase, ER membrane (EC 2.3.1.158), encoded by LRO1. PMID 22345606.
- diglyceride (1-16:1, 2-18:1) + phosphatidylcholine (1-16:0, 2-18:1) ⇌ triglyceride (1-16:1, 2-18:1, 3-18:1) + 1-acylglycerophosphocholine (16:0) in the endoplasmic reticulum membrane. PC (1-16:0, 2-18:1) diacylglycerol (1-16:1, 2-18:1) acyltransferase, ER membrane (EC 2.3.1.158), encoded by LRO1. PMID 22345606.
- diglyceride (1-16:1, 2-18:1) + phosphatidylcholine (1-18:0, 2-18:1) ⇌ triglyceride (1-16:1, 2-18:1, 3-18:1) + 1-acylglycerophosphocholine (18:0) in the endoplasmic reticulum membrane. PC (1-18:0, 2-18:1) diacylglycerol (1-16:1, 2-18:1) acyltransferase, ER membrane (EC 2.3.1.158), encoded by LRO1. PMID 22345606.
- 2 H+ + stearoyl-CoA + glycerol 3-phosphate → CoA + 1-acyl-sn-glycerol 3-phosphate (18:0) in the endoplasmic reticulum membrane. glycerol-3-phosphate acyltransferase (18:0), ER membrane (EC 2.3.1.15, 2.3.1.42), encoded by GPT2. PMID 22345606. model.S(1281,1002) curated (PR #222)
- palmitoleoyl-CoA(4-) + 1-acyl-sn-glycerol 3-phosphate (18:0) → CoA + phosphatidate (1-18:0, 2-16:1) in the endoplasmic reticulum membrane. 1-acyl-sn-glycerol-3-phosphate acyltransferase (1-18:0, 2-16:1), ER membrane (EC 2.3.1.23, 2.3.1.51), encoded by ALE1. PMID 22345606.
- H2O + phosphatidate (1-18:0, 2-16:1) → 2 H+ + phosphate + diglyceride (1-18:0, 2-16:1) in the endoplasmic reticulum membrane. PA phosphatase (1-18:0, 2-16:1), ER membrane (EC 3.1.3.4), encoded by PAH1. PMID 22345606. model.S(1281,1040) curated (PR #222)
- oleoyl-CoA + 1-acyl-sn-glycerol 3-phosphate (18:0) → CoA + phosphatidate (1-18:0, 2-18:1) in the endoplasmic reticulum membrane. 1-acyl-sn-glycerol-3-phosphate acyltransferase (1-18:0, 2-18:1), ER membrane (EC 2.3.1.23, 2.3.1.51), encoded by SLC1 or ALE1. PMID 22345606.
- H2O + phosphatidate (1-18:0, 2-18:1) → 2 H+ + phosphate + diglyceride (1-18:0, 2-18:1) in the endoplasmic reticulum membrane. PA phosphatase (1-18:0, 2-18:1), ER membrane (EC 3.1.3.4), encoded by PAH1. PMID 22345606. model.S(1281,1041) curated (PR #222)
- oleoyl-CoA + 1-acyl-sn-glycerol 3-phosphate (18:1) → CoA + phosphatidate (1-18:1, 2-18:1) in the endoplasmic reticulum membrane. 1-acyl-sn-glycerol-3-phosphate acyltransferase (1-18:1, 2-18:1), ER membrane (EC 2.3.1.23, 2.3.1.51), encoded by SLC1 or ALE1. PMID 22345606.
- H2O + phosphatidate (1-18:1, 2-18:1) → 2 H+ + phosphate + diglyceride (1-18:1, 2-18:1) in the endoplasmic reticulum membrane. PA phosphatase (1-18:1, 2-18:1), ER membrane (EC 3.1.3.4), encoded by PAH1. PMID 22345606. model.S(1281,1043) curated (PR #222)
- oleoyl-CoA + 1-acyl-sn-glycerol 3-phosphate (16:0) → CoA + phosphatidate (1-16:0, 2-18:1) in the lipid particle. 1-acyl-sn-glycerol-3-phosphate acyltransferase (1-16:0, 2-18:1), lipid particle (EC 2.3.1.51, 3.1.1.3), encoded by SLC1 or TGL4 or TGL5. PMID 22345606.
- oleoyl-CoA + 1-acyl-sn-glycerol 3-phosphate (16:1) → CoA + phosphatidate (1-16:1, 2-18:1) in the lipid particle. 1-acyl-sn-glycerol-3-phosphate acyltransferase (1-16:1, 2-18:1), lipid particle (EC 2.3.1.51, 3.1.1.3), encoded by SLC1 or TGL4 or TGL5. PMID 22345606.
- oleoyl-CoA + 1-acyl-sn-glycerol 3-phosphate (18:0) → CoA + phosphatidate (1-18:0, 2-18:1) in the lipid particle. 1-acyl-sn-glycerol-3-phosphate acyltransferase (1-18:0, 2-18:1), lipid particle (EC 2.3.1.51, 3.1.1.3), encoded by SLC1 or TGL4 or TGL5. PMID 22345606.
- oleoyl-CoA + 1-acyl-sn-glycerol 3-phosphate (18:1) → CoA + phosphatidate (1-18:1, 2-18:1) in the lipid particle. 1-acyl-sn-glycerol-3-phosphate acyltransferase (1-18:1, 2-18:1), lipid particle (EC 2.3.1.51, 3.1.1.3), encoded by SLC1 or TGL4 or TGL5. PMID 22345606.
- H2O + phosphatidate (1-18:1, 2-16:1) → 2 H+ + phosphate + diglyceride (1-18:1, 2-16:1) in the endoplasmic reticulum membrane. PA phosphatase (1-18:1, 2-16:1), ER membrane (EC 3.1.3.4), encoded by PAH1. PMID 22345606. model.S(1281,1042) curated (PR #222)
- triglyceride (1-16:0, 2-16:1, 3-16:0) + H2O → H+ + palmitate + diglyceride (1-16:0, 2-16:1) in the lipid particle. TAG lipase (1-16:0, 2-16:1, 3-16:0), lipid particle (EC 3.1.1.-, 3.1.1.3), encoded by LDH1 or TGL4 or TGL3 or TGL5 or ATG15. PMID 22345606.
- triglyceride (1-16:0, 2-16:1, 3-16:1) + H2O → H+ + palmitoleate + diglyceride (1-16:0, 2-16:1) in the lipid particle. TAG lipase (1-16:0, 2-16:1, 3-16:1), lipid particle (EC 3.1.1.-, 3.1.1.3), encoded by LDH1 or TGL4 or TGL3 or TGL5. PMID 22345606.
- triglyceride (1-16:0, 2-16:1, 3-18:0) + H2O → H+ + stearate + diglyceride (1-16:0, 2-16:1) in the lipid particle. TAG lipase (1-16:0, 2-16:1, 3-18:0), lipid particle (EC 3.1.1.-, 3.1.1.3), encoded by LDH1 or TGL4 or TGL3 or TGL5. PMID 22345606.
- triglyceride (1-16:0, 2-16:1, 3-18:1) + H2O → H+ + oleate + diglyceride (1-16:0, 2-16:1) in the lipid particle. TAG lipase (1-16:0, 2-16:1, 3-18:1), lipid particle (EC 3.1.1.-, 3.1.1.3), encoded by LDH1 or TGL4 or TGL3 or TGL5. PMID 22345606.
- triglyceride (1-16:1, 2-16:1, 3-16:0) + H2O → H+ + palmitate + diglyceride (1-16:1, 2-16:1) in the lipid particle. TAG lipase (1-16:1, 2-16:1, 3-16:0), lipid particle (EC 3.1.1.-, 3.1.1.3), encoded by LDH1 or TGL4 or TGL3 or TGL5. PMID 22345606.
- palmitoleoyl-CoA(4-) + diglyceride (1-16:1, 2-16:1) → CoA + triglyceride (1-16:1, 2-16:1, 3-16:1) in the lipid particle. diacylglycerol acyltransferase (1-16:1, 2-16:1, 3-16:1), lipid particle (EC 2.3.1.20, 2.3.1.22), encoded by DGA1. PMID 22345606.
- triglyceride (1-16:1, 2-16:1, 3-16:1) + H2O → H+ + palmitoleate + diglyceride (1-16:1, 2-16:1) in the lipid particle. TAG lipase (1-16:1, 2-16:1, 3-16:1), lipid particle (EC 3.1.1.-, 3.1.1.3), encoded by LDH1 or TGL4 or TGL3 or TGL5. PMID 22345606.
- triglyceride (1-16:1, 2-16:1, 3-18:0) + H2O → H+ + stearate + diglyceride (1-16:1, 2-16:1) in the lipid particle. TAG lipase (1-16:1, 2-16:1, 3-18:0), lipid particle (EC 3.1.1.-, 3.1.1.3), encoded by LDH1 or TGL4 or TGL3 or TGL5. PMID 22345606.
- triglyceride (1-16:1, 2-16:1, 3-18:1) + H2O → H+ + oleate + diglyceride (1-16:1, 2-16:1) in the lipid particle. TAG lipase (1-16:1, 2-16:1, 3-18:1), lipid particle (EC 3.1.1.-, 3.1.1.3), encoded by LDH1 or TGL4 or TGL3 or TGL5. PMID 22345606.
- triglyceride (1-18:0, 2-16:1, 3-16:0) + H2O → H+ + palmitate + diglyceride (1-18:0, 2-16:1) in the lipid particle. TAG lipase (1-18:0, 2-16:1, 3-16:0), lipid particle (EC 3.1.1.-, 3.1.1.3), encoded by LDH1 or TGL4 or TGL3 or TGL5. PMID 22345606.
- triglyceride (1-18:0, 2-16:1, 3-16:1) + H2O → H+ + palmitoleate + diglyceride (1-18:0, 2-16:1) in the lipid particle. TAG lipase (1-18:0, 2-16:1, 3-16:1), lipid particle (EC 3.1.1.-, 3.1.1.3), encoded by LDH1 or TGL4 or TGL3 or TGL5. PMID 22345606.
- triglyceride (1-18:0, 2-16:1, 3-18:0) + H2O → H+ + stearate + diglyceride (1-18:0, 2-16:1) in the lipid particle. TAG lipase (1-18:0, 2-16:1, 3-18:0), lipid particle (EC 3.1.1.-, 3.1.1.3), encoded by LDH1 or TGL4 or TGL3 or TGL5. PMID 22345606.
- triglyceride (1-18:0, 2-16:1, 3-18:1) + H2O → H+ + oleate + diglyceride (1-18:0, 2-16:1) in the lipid particle. TAG lipase (1-18:0, 2-16:1, 3-18:1), lipid particle (EC 3.1.1.-, 3.1.1.3), encoded by LDH1 or TGL4 or TGL3 or TGL5. PMID 22345606.
- triglyceride (1-18:1, 2-16:1, 3-16:0) + H2O → H+ + palmitate + diglyceride (1-18:1, 2-16:1) in the lipid particle. TAG lipase (1-18:1, 2-16:1, 3-16:0), lipid particle (EC 3.1.1.-, 3.1.1.3), encoded by LDH1 or TGL4 or TGL3 or TGL5. PMID 22345606.
- triglyceride (1-18:1, 2-16:1, 3-16:1) + H2O → H+ + palmitoleate + diglyceride (1-18:1, 2-16:1) in the lipid particle. TAG lipase (1-18:1, 2-16:1, 3-16:1), lipid particle (EC 3.1.1.-, 3.1.1.3), encoded by LDH1 or TGL4 or TGL3 or TGL5. PMID 22345606.
- triglyceride (1-18:1, 2-16:1, 3-18:0) + H2O → H+ + stearate + diglyceride (1-18:1, 2-16:1) in the lipid particle. TAG lipase (1-18:1, 2-16:1, 3-18:0), lipid particle (EC 3.1.1.-, 3.1.1.3), encoded by LDH1 or TGL4 or TGL3 or TGL5. PMID 22345606.
- triglyceride (1-18:1, 2-16:1, 3-18:1) + H2O → H+ + oleate + diglyceride (1-18:1, 2-16:1) in the lipid particle. TAG lipase (1-18:1, 2-16:1, 3-18:1), lipid particle (EC 3.1.1.-, 3.1.1.3), encoded by LDH1 or TGL4 or TGL3 or TGL5. PMID 22345606.
- triglyceride (1-16:0, 2-18:1, 3-16:0) + H2O → H+ + palmitate + diglyceride (1-16:0, 2-18:1) in the lipid particle. TAG lipase (1-16:0, 2-18:1, 3-16:0), lipid particle (EC 3.1.1.-, 3.1.1.3), encoded by LDH1 or TGL4 or TGL3 or TGL5. PMID 22345606.
- triglyceride (1-16:0, 2-18:1, 3-16:1) + H2O → H+ + palmitoleate + diglyceride (1-16:0, 2-18:1) in the lipid particle. TAG lipase (1-16:0, 2-18:1, 3-16:1), lipid particle (EC 3.1.1.-, 3.1.1.3), encoded by LDH1 or TGL4 or TGL3 or TGL5. PMID 22345606.
- triglyceride (1-16:0, 2-18:1, 3-18:0) + H2O → H+ + stearate + diglyceride (1-16:0, 2-18:1) in the lipid particle. TAG lipase (1-16:0, 2-18:1, 3-18:0), lipid particle (EC 3.1.1.-, 3.1.1.3), encoded by LDH1 or TGL4 or TGL3 or TGL5. PMID 22345606.
- triglyceride (1-16:0, 2-18:1, 3-18:1) + H2O → H+ + oleate + diglyceride (1-16:0, 2-18:1) in the lipid particle. TAG lipase (1-16:0, 2-18:1, 3-18:1), lipid particle (EC 3.1.1.-, 3.1.1.3), encoded by LDH1 or TGL4 or TGL3 or TGL5. PMID 22345606.
- triglyceride (1-16:1, 2-18:1, 3-16:0) + H2O → H+ + palmitate + diglyceride (1-16:1, 2-18:1) in the lipid particle. TAG lipase (1-16:1, 2-18:1, 3-16:0), lipid particle (EC 3.1.1.-, 3.1.1.3), encoded by LDH1 or TGL4 or TGL3 or TGL5. PMID 22345606.
- triglyceride (1-16:1, 2-18:1, 3-16:1) + H2O → H+ + palmitoleate + diglyceride (1-16:1, 2-18:1) in the lipid particle. TAG lipase (1-16:1, 2-18:1, 3-16:1), lipid particle (EC 3.1.1.-, 3.1.1.3), encoded by LDH1 or TGL4 or TGL3 or TGL5. PMID 22345606.
- triglyceride (1-16:1, 2-18:1, 3-18:0) + H2O → H+ + stearate + diglyceride (1-16:1, 2-18:1) in the lipid particle. TAG lipase (1-16:1, 2-18:1, 3-18:0), lipid particle (EC 3.1.1.-, 3.1.1.3), encoded by LDH1 or TGL4 or TGL3 or TGL5. PMID 22345606.
- triglyceride (1-16:1, 2-18:1, 3-18:1) + H2O → H+ + oleate + diglyceride (1-16:1, 2-18:1) in the lipid particle. TAG lipase (1-16:1, 2-18:1, 3-18:1), lipid particle (EC 3.1.1.-, 3.1.1.3), encoded by LDH1 or TGL4 or TGL3 or TGL5. PMID 22345606.
- triglyceride (1-18:0, 2-18:1, 3-16:0) + H2O → H+ + palmitate + diglyceride (1-18:0, 2-18:1) in the lipid particle. TAG lipase (1-18:0, 2-18:1, 3-16:0), lipid particle (EC 3.1.1.-, 3.1.1.3), encoded by LDH1 or TGL4 or TGL3 or TGL5. PMID 22345606.
- triglyceride (1-18:0, 2-18:1, 3-16:1) + H2O → H+ + palmitoleate + diglyceride (1-18:0, 2-18:1) in the lipid particle. TAG lipase (1-18:0, 2-18:1, 3-16:1), lipid particle (EC 3.1.1.-, 3.1.1.3), encoded by LDH1 or TGL4 or TGL3 or TGL5. PMID 22345606.
- triglyceride (1-18:0, 2-18:1, 3-18:0) + H2O → H+ + stearate + diglyceride (1-18:0, 2-18:1) in the lipid particle. TAG lipase (1-18:0, 2-18:1, 3-18:0), lipid particle (EC 3.1.1.-, 3.1.1.3), encoded by LDH1 or TGL4 or TGL3 or TGL5. PMID 22345606.
- triglyceride (1-18:0, 2-18:1, 3-18:1) + H2O → H+ + oleate + diglyceride (1-18:0, 2-18:1) in the lipid particle. TAG lipase (1-18:0, 2-18:1, 3-18:1), lipid particle (EC 3.1.1.-, 3.1.1.3), encoded by LDH1 or TGL4 or TGL3 or TGL5. PMID 22345606.
- triglyceride (1-18:1, 2-18:1, 3-16:0) + H2O → H+ + palmitate + diglyceride (1-18:1, 2-18:1) in the lipid particle. TAG lipase (1-18:1, 2-18:1, 3-16:0), lipid particle (EC 3.1.1.-, 3.1.1.3), encoded by LDH1 or TGL4 or TGL3 or TGL5. PMID 22345606.
- triglyceride (1-18:1, 2-18:1, 3-16:1) + H2O → H+ + palmitoleate + diglyceride (1-18:1, 2-18:1) in the lipid particle. TAG lipase (1-18:1, 2-18:1, 3-16:1), lipid particle (EC 3.1.1.-, 3.1.1.3), encoded by LDH1 or TGL4 or TGL3 or TGL5. PMID 22345606.
- triglyceride (1-18:1, 2-18:1, 3-18:0) + H2O → H+ + stearate + diglyceride (1-18:1, 2-18:1) in the lipid particle. TAG lipase (1-18:1, 2-18:1, 3-18:0), lipid particle (EC 3.1.1.-, 3.1.1.3), encoded by LDH1 or TGL4 or TGL3 or TGL5. PMID 22345606.
- triglyceride (1-18:1, 2-18:1, 3-18:1) + H2O → H+ + oleate + diglyceride (1-18:1, 2-18:1) in the lipid particle. TAG lipase (1-18:1, 2-18:1, 3-18:1), lipid particle (EC 3.1.1.-, 3.1.1.3), encoded by LDH1 or TGL4 or TGL3 or TGL5. PMID 22345606.
- H2O + 1-monoglyceride (16:0) → H+ + palmitate + glycerol in the lipid particle. MAG lipase (1-16:0), lipid particle (EC 3.1.1.23), encoded by YJU3. PMID 22345606.
- H2O + 1-monoglyceride (16:1) → H+ + palmitoleate + glycerol in the lipid particle. MAG lipase (1-16:1), lipid particle (EC 3.1.1.23), encoded by YJU3. PMID 22345606.
- H2O + 1-monoglyceride (18:0) → H+ + stearate + glycerol in the lipid particle. MAG lipase (1-18:0), lipid particle (EC 3.1.1.23), encoded by YJU3. PMID 22345606.
- H2O + 1-monoglyceride (18:1) → H+ + oleate + glycerol in the lipid particle. MAG lipase (1-18:1), lipid particle (EC 3.1.1.23), encoded by YJU3. PMID 22345606.
- H2O + phosphatidylcholine (1-16:0, 2-16:1) → H+ + palmitoleate + 1-acylglycerophosphocholine (16:0) in the lipid particle. PC phospholipase A2 (1-16:0, 2-16:1), lipid particle (EC 3.1.1.3), encoded by TGL4. PMID 22345606.
- H2O + phosphatidylcholine (1-16:1, 2-16:1) → H+ + palmitoleate + 1-acylglycerophosphocholine (16:1) in the lipid particle. PC phospholipase A2 (1-16:1, 2-16:1), lipid particle (EC 3.1.1.3), encoded by TGL4. PMID 22345606.
- H2O + phosphatidylcholine (1-18:0, 2-16:1) → H+ + palmitoleate + 1-acylglycerophosphocholine (18:0) in the lipid particle. PC phospholipase A2 (1-18:0, 2-16:1), lipid particle (EC 3.1.1.3), encoded by TGL4. PMID 22345606.
- H2O + phosphatidylcholine (1-18:1, 2-16:1) → H+ + palmitoleate + 1-acylglycerophosphocholine (18:1) in the lipid particle. PC phospholipase A2 (1-18:1, 2-16:1), lipid particle (EC 3.1.1.3), encoded by TGL4. PMID 22345606.
- H2O + phosphatidylcholine (1-16:0, 2-18:1) → H+ + oleate + 1-acylglycerophosphocholine (16:0) in the lipid particle. PC phospholipase A2 (1-16:0, 2-18:1), lipid particle (EC 3.1.1.3), encoded by TGL4. PMID 22345606.
- H2O + phosphatidylcholine (1-16:1, 2-18:1) → H+ + oleate + 1-acylglycerophosphocholine (16:1) in the lipid particle. PC phospholipase A2 (1-16:1, 2-18:1), lipid particle (EC 3.1.1.3), encoded by TGL4. PMID 22345606.
- H2O + phosphatidylcholine (1-18:0, 2-18:1) → H+ + oleate + 1-acylglycerophosphocholine (18:0) in the lipid particle. PC phospholipase A2 (1-18:0, 2-18:1), lipid particle (EC 3.1.1.3), encoded by TGL4. PMID 22345606.
- H2O + phosphatidylcholine (1-18:1, 2-18:1) → H+ + oleate + 1-acylglycerophosphocholine (18:1) in the lipid particle. PC phospholipase A2 (1-18:1, 2-18:1), lipid particle (EC 3.1.1.3), encoded by TGL4. PMID 22345606.
- H2O + phosphatidylethanolamine (1-16:0, 2-16:1) → H+ + palmitoleate + 1-acylglycerophosphoethanolamine (16:0) in the lipid particle. PE phospholipase A2 (1-16:0, 2-16:1), lipid particle (EC 3.1.1.3), encoded by TGL4. PMID 22345606.
- H2O + phosphatidylethanolamine (1-16:1, 2-16:1) → H+ + palmitoleate + 1-acylglycerophosphoethanolamine (16:1) in the lipid particle. PE phospholipase A2 (1-16:1, 2-16:1), lipid particle (EC 3.1.1.3), encoded by TGL4. PMID 22345606.
- H2O + phosphatidylethanolamine (1-18:0, 2-16:1) → H+ + palmitoleate + 1-acylglycerophosphoethanolamine (18:0) in the lipid particle. PE phospholipase A2 (1-18:0, 2-16:1), lipid particle (EC 3.1.1.3), encoded by TGL4. PMID 22345606.
- H2O + phosphatidylethanolamine (1-18:1, 2-16:1) → H+ + palmitoleate + 1-acylglycerophosphoethanolamine (18:1) in the lipid particle. PE phospholipase A2 (1-18:1, 2-16:1), lipid particle (EC 3.1.1.3), encoded by TGL4. PMID 22345606.
- H2O + phosphatidylethanolamine (1-16:0, 2-18:1) → H+ + oleate + 1-acylglycerophosphoethanolamine (16:0) in the lipid particle. PE phospholipase A2 (1-16:0, 2-18:1), lipid particle (EC 3.1.1.3), encoded by TGL4. PMID 22345606.
- H2O + phosphatidylethanolamine (1-16:1, 2-18:1) → H+ + oleate + 1-acylglycerophosphoethanolamine (16:1) in the lipid particle. PE phospholipase A2 (1-16:1, 2-18:1), lipid particle (EC 3.1.1.3), encoded by TGL4. PMID 22345606.
- H2O + phosphatidylethanolamine (1-18:0, 2-18:1) → H+ + oleate + 1-acylglycerophosphoethanolamine (18:0) in the lipid particle. PE phospholipase A2 (1-18:0, 2-18:1), lipid particle (EC 3.1.1.3), encoded by TGL4. PMID 22345606.
- H2O + phosphatidylethanolamine (1-18:1, 2-18:1) → H+ + oleate + 1-acylglycerophosphoethanolamine (18:1) in the lipid particle. PE phospholipase A2 (1-18:1, 2-18:1), lipid particle (EC 3.1.1.3), encoded by TGL4. PMID 22345606.
- phosphatidate (1-16:0, 2-16:1) + H+ + ATP ⇌ ADP + 1,2-diacylglycerol 3-diphosphate (1-16:0, 2-16:1) in the Golgi membrane. PA kinase (1-16:0, 2-16:1), Golgi membrane, no gene assigned. model.S(1640,2934) curated (PR #222)
- phosphatidate (1-16:1, 2-16:1) + H+ + ATP ⇌ ADP + 1,2-diacylglycerol 3-diphosphate (1-16:1, 2-16:1) in the Golgi membrane. PA kinase (1-16:1, 2-16:1), Golgi membrane, no gene assigned. model.S(1640,2935) curated (PR #222)
- phosphatidate (1-18:0, 2-16:1) + H+ + ATP ⇌ ADP + 1,2-diacylglycerol 3-diphosphate (1-18:0, 2-16:1) in the Golgi membrane. PA kinase (1-18:0, 2-16:1), Golgi membrane, no gene assigned. model.S(1640,2936) curated (PR #222)
- phosphatidate (1-18:1, 2-16:1) + H+ + ATP ⇌ ADP + 1,2-diacylglycerol 3-diphosphate (1-18:1, 2-16:1) in the Golgi membrane. PA kinase (1-18:1, 2-16:1), Golgi membrane, no gene assigned. model.S(1640,2937) curated (PR #222)
- phosphatidate (1-16:0, 2-18:1) + H+ + ATP ⇌ ADP + 1,2-diacylglycerol 3-diphosphate (1-16:0, 2-18:1) in the Golgi membrane. PA kinase (1-16:0, 2-18:1), Golgi membrane, no gene assigned. model.S(1640,2938) curated (PR #222)
- phosphatidate (1-16:1, 2-18:1) + H+ + ATP ⇌ ADP + 1,2-diacylglycerol 3-diphosphate (1-16:1, 2-18:1) in the Golgi membrane. PA kinase (1-16:1, 2-18:1), Golgi membrane, no gene assigned. model.S(1640,2939) curated (PR #222)
- phosphatidate (1-18:0, 2-18:1) + H+ + ATP ⇌ ADP + 1,2-diacylglycerol 3-diphosphate (1-18:0, 2-18:1) in the Golgi membrane. PA kinase (1-18:0, 2-18:1), Golgi membrane, no gene assigned. model.S(1640,2940) curated (PR #222)
- phosphatidate (1-18:1, 2-18:1) + H+ + ATP ⇌ ADP + 1,2-diacylglycerol 3-diphosphate (1-18:1, 2-18:1) in the Golgi membrane. PA kinase (1-18:1, 2-18:1), Golgi membrane, no gene assigned. model.S(1640,2941) curated (PR #222)
- phosphatidate (1-16:0, 2-16:1) + H+ + ATP ⇌ ADP + 1,2-diacylglycerol 3-diphosphate (1-16:0, 2-16:1) in the vacuolar membrane. PA kinase (1-16:0, 2-16:1), vacuolar membrane, no gene assigned. model.S(1658,2942) curated (PR #222)
- phosphatidate (1-16:1, 2-16:1) + H+ + ATP ⇌ ADP + 1,2-diacylglycerol 3-diphosphate (1-16:1, 2-16:1) in the vacuolar membrane. PA kinase (1-16:1, 2-16:1), vacuolar membrane, no gene assigned. model.S(1658,2943) curated (PR #222)
- phosphatidate (1-18:0, 2-16:1) + H+ + ATP ⇌ ADP + 1,2-diacylglycerol 3-diphosphate (1-18:0, 2-16:1) in the vacuolar membrane. PA kinase (1-18:0, 2-16:1), vacuolar membrane, no gene assigned. model.S(1658,2944) curated (PR #222)
- phosphatidate (1-18:1, 2-16:1) + H+ + ATP ⇌ ADP + 1,2-diacylglycerol 3-diphosphate (1-18:1, 2-16:1) in the vacuolar membrane. PA kinase (1-18:1, 2-16:1), vacuolar membrane, no gene assigned. model.S(1658,2945) curated (PR #222)
- phosphatidate (1-16:0, 2-18:1) + H+ + ATP ⇌ ADP + 1,2-diacylglycerol 3-diphosphate (1-16:0, 2-18:1) in the vacuolar membrane. PA kinase (1-16:0, 2-18:1), vacuolar membrane, no gene assigned. model.S(1658,2946) curated (PR #222)
- phosphatidate (1-16:1, 2-18:1) + H+ + ATP ⇌ ADP + 1,2-diacylglycerol 3-diphosphate (1-16:1, 2-18:1) in the vacuolar membrane. PA kinase (1-16:1, 2-18:1), vacuolar membrane, no gene assigned. model.S(1658,2947) curated (PR #222)
- phosphatidate (1-18:0, 2-18:1) + H+ + ATP ⇌ ADP + 1,2-diacylglycerol 3-diphosphate (1-18:0, 2-18:1) in the vacuolar membrane. PA kinase (1-18:0, 2-18:1), vacuolar membrane, no gene assigned. model.S(1658,2948) curated (PR #222)
- phosphatidate (1-18:1, 2-18:1) + H+ + ATP ⇌ ADP + 1,2-diacylglycerol 3-diphosphate (1-18:1, 2-18:1) in the vacuolar membrane. PA kinase (1-18:1, 2-18:1), vacuolar membrane, no gene assigned. model.S(1658,2949) curated (PR #222)
- H2O + glycerol 2-phosphate(2-) → glycerol + phosphate in the cytoplasm. Glycerol-2-phosphate phosphohydrolase (EC 3.1.3.19), no gene assigned. added after the Biolog update (PR #149); rhea:13105;glycerol 2-phosphate(2-)_P Source
- H2O + glycerol 1-phosphate → glycerol + phosphate in the cytoplasm. glycerol-1-phosphate phosphohydrolase, encoded by GPP1 or GPP2. added after the Biolog update (PR #149); glycerol 1-phosphate_P Source

Genes: YPR1, GRE3, DAK2, DAK1, GPP2, GPP1, SCT1, GPT2, ALE1, SLC1, TGL4, TGL5, PAH1, ARE1, ARE2, DGA1, LRO1, LDH1, TGL3, ATG15, YJU3